Pentose and glucuronate interconversions in Coprococcus eutactus 2 (metagenomic species pangenome msp_0042)
Subsystem of Gut microbiome atlas model msp_0042, a genome-scale metabolic model of Coprococcus eutactus 2 (metagenomic species pangenome msp_0042). It holds 19 reactions.
The model file names no subsystems; reactions are grouped by the subsystem or pathway that their identifiers have in BiGG, VMH, KEGG or MetaCyc, so a group may be only a fragment of its pathway.

1. 2,5-dioxopentanoate:NADP+ 5-oxidoreductase, EC 1.2.1.26
   H2O + NADP + 2,5-Dioxopentanoate => NADPH + 2-Oxoglutarate + 2 H+  (cytosol)

2. UDPglucose:NAD+ oxidoreductase, EC 1.1.1.22
   H2O + 2 NAD + UDP-glucose => 2 NADH + 3 H+ + UDPglucuronate  (cytosol)

3. D-xylose:NAD+ 1-oxidoreductase, EC 1.1.1.175, 1.1.1.121
   NAD + Xylose <=> NADH + H+ + D-Xylonolactone  (cytosol)

4. D-xylose:NADP+ 1-oxidoreductase, EC 1.1.1.179
   NADP + Xylose <=> NADPH + H+ + D-Xylonolactone  (cytosol)

5. ATP:D-xylulose 5-phosphotransferase, EC 2.7.1.17
   ATP + D-Lyxulose => ADP + D-Xylulose5-phosphate  (cytosol)

6. L-ribulose-5-phosphate 4-epimerase, EC 5.1.3.4
   L-ribulose-5-phosphate <=> D-Xylulose5-phosphate  (cytosol)

7. L-Arabitol:NAD+ 1-oxidoreductase, EC 1.1.1.21
   NADH + H+ + L-Arabinose => NAD + L-Lyxitol  (cytosol)

8. L-Arabitol:NADP+ 1-oxidoreductase, EC 1.1.1.21
   NADPH + H+ + L-Arabinose => NADP + L-Lyxitol  (cytosol)

9. L-Arabinose ketol-isomerase, EC 5.3.1.4
   L-Arabinose <=> L-Ribulose  (cytosol)

10. ATP:L-ribulose 5-phosphotransferase, EC 2.7.1.16
   ATP + L-Ribulose => ADP + L-ribulose-5-phosphate  (cytosol)

11. Xylitol:NAD+ 2-oxidoreductase (D-xylulose-forming), EC 1.1.1.9
   NADH + H+ + D-Lyxulose => NAD + Xylitol  (cytosol)

12. Xylitol:NADP+ 4-oxidoreductase (L-xylulose-forming), EC 1.1.1.10
   NADPH + H+ + L-Lyxulose => NADP + Xylitol  (cytosol)

13. CTP:D-ribitol-5-phosphate cytidylyltransferase, EC 2.7.7.40
   CTP + Ribitol 5-phosphate <=> PPi + CDP-ribitol  (cytosol)

14. D-mannonate hydro-lyase, EC 4.2.1.8
   D-Mannonate => H2O + 2-keto-3-deoxygluconate  (cytosol)

15. D-arabinitol:NADP+ oxidoreductase, EC 1.1.1.287
   NADPH + H+ + D-Lyxulose => NADP + D-Lyxitol  (cytosol)

16. D-arabinitol:NADP+ oxidoreductase, EC 1.1.1.287
   NADP + D-Lyxitol <=> NADPH + H+ + D-Ribulose  (cytosol)

17. ATP:D-ribulose 5-phosphotransferase, EC 2.7.1.16, 2.7.1.47
   ATP + D-Ribulose => ADP + D-Ribulose5-phosphate  (cytosol)

18. rxn05122, EC 3.2.1.67
   H2O + Digalacturonate => 2 D-Galacturonate  (cytosol)

19. beta-D-Glucuronoside glucuronosohydrolase, EC 3.2.1.31
   H2O + Glucuronide => Alcohol + Glucuronate  (cytosol)